One subsystem of AGORA2 Escherichia coli KTE127, a genome-scale metabolic model of Escherichia coli KTE127, version 2.01: 205 reactions and 75 genes (part 2 of 2).

- H+ + Phosphatidylserine (14-methyl-hexadecanoyl, anteiso-C17) -> CO2 + Phosphatidylethanolamine (14-methyl-hexadecanoyl, anteiso-C17) in the cytosol. anteisoheptadecanoyl-phosphatidylserine decarboxylase (EC 4.1.1.65), encoded by A1YE_RS21880. MetaNetX MNXR28690.
- Glycerol 3-phosphate + H+ + fa1coa,Iso-C14:0 CoA Isotetradecanoyl-CoA -> 1-isotetradecanoyl-sn-glycerol 3-phosphate (12-methyl-tridecanoyl, iso-C14) + CoA in the cytosol. isotetradecanoyl-glycerol-3-phosphate O-acyltransferase (EC 2.3.1.15), encoded by (WP_001272796.1 or A1YE_RS22450) or (A1YE_RS03630 and A1YE_RS14890). MetaNetX MNXR28664.
- 1-isotetradecanoyl-sn-glycerol 3-phosphate (12-methyl-tridecanoyl, iso-C14) + fa1coa,Iso-C14:0 CoA Isotetradecanoyl-CoA -> CoA + H+ + 1,2-diisotetradecanoyl-sn-glycerol 3-phosphate (12-methyl-tridecanoyl, iso-C14) in the cytosol. isotetradecanoyl-1-acylglycerol-3-phosphate O-acyltransferase (EC 2.3.1.51), encoded by WP_000965722.1 or WP_001309817.1 or A1YE_RS03815. MetaNetX MNXR28673.
- CTP + H+ + 1,2-diisotetradecanoyl-sn-glycerol 3-phosphate (12-methyl-tridecanoyl, iso-C14) -> CDP-1,2-diisotetradecanoylglycerol (12-methyl-tridecanoyl, iso-C14) + Diphosphate in the cytosol. isotetradecanoyl-phosphatidate cytidylyltransferase (EC 2.7.7.41), encoded by A1YE_RS19680 or WP_000922446.1 or A1YE_RS13020. MetaNetX MNXR80503.
- CDP-1,2-diisotetradecanoylglycerol (12-methyl-tridecanoyl, iso-C14) + Glycerol 3-phosphate -> CMP + H+ + Phosphatidylglycerophosphate (12-methyltridecanoyl, iso-C14) in the cytosol. isotetradecanoyl-CDPdiacylglycerolsn-glycerol-3-phosphate 3-phosphatidyltransferase (EC 2.7.8.5), encoded by A1YE_RS10625 or WP_001160187.1 or A1YE_RS13025. MetaNetX MNXR28718.
- H2O + Phosphatidylglycerophosphate (12-methyltridecanoyl, iso-C14) -> Phosphatidylglycerol (12-methyltridecanoyl, iso-C14) + phosphate in the cytosol. isotetradecanoyl-Phosphatidylglycerophosphate phosphohydrolase (EC 3.1.3.27), encoded by (WP_000154043.1 or A1YE_RS18320) or (A1YE_RS13375 or WP_001256552.1). MetaNetX MNXR28724.
- CDP-1,2-diisotetradecanoylglycerol (12-methyl-tridecanoyl, iso-C14) + L-serine -> CMP + H+ + Phosphatidylserine (12-methyl-tridecanoyl, iso-C14) in the cytosol. isotetradecanoyl-CDPdiacylglycerol-serine O-phosphatidyltransferase (EC 2.7.8.8), encoded by A1YE_RS06540. MetaNetX MNXR28685.
- H+ + Phosphatidylserine (12-methyl-tridecanoyl, iso-C14) -> CO2 + Phosphatidylethanolamine (12-methyl-tridecanoyl, iso-C14) in the cytosol. isotetradecanoyl-phosphatidylserine decarboxylase (EC 4.1.1.65), encoded by A1YE_RS21880. MetaNetX MNXR28691.
- Glycerol 3-phosphate + H+ + fa3coa,Iso-C15:0 CoA Isopentadecanoyl-CoA -> 1-isopentadecanoyl-sn-glycerol 3-phosphate (13-methyl-tetradecanoyl, iso-C15) + CoA in the cytosol. isopentadecanoyl-glycerol-3-phosphate O-acyltransferase (EC 2.3.1.15), encoded by (A1YE_RS22450 or WP_001272796.1) or (A1YE_RS03630 and A1YE_RS14890). MetaNetX MNXR28665.
- 1-isopentadecanoyl-sn-glycerol 3-phosphate (13-methyl-tetradecanoyl, iso-C15) + fa3coa,Iso-C15:0 CoA Isopentadecanoyl-CoA -> CoA + H+ + 1,2-diisopentadecanoyl-sn-glycerol 3-phosphate (13-methyl-tetradecanoyl, iso-C15) in the cytosol. isopentadecanoyl-1-acylglycerol-3-phosphate O-acyltransferase (EC 2.3.1.51), encoded by WP_001309817.1 or A1YE_RS03815 or WP_000965722.1. MetaNetX MNXR28674.
- CTP + H+ + 1,2-diisopentadecanoyl-sn-glycerol 3-phosphate (13-methyl-tetradecanoyl, iso-C15) -> CDP-1,2-diisopentadecanoylglycerol (13-methyl-tetradecanoyl, iso-C15) + Diphosphate in the cytosol. isopentadecanoyl-phosphatidate cytidylyltransferase (EC 2.7.7.41), encoded by A1YE_RS19680 or WP_000922446.1 or A1YE_RS13020. MetaNetX MNXR80504.
- CDP-1,2-diisopentadecanoylglycerol (13-methyl-tetradecanoyl, iso-C15) + Glycerol 3-phosphate -> CMP + H+ + Phosphatidylglycerophosphate (13-methyltetradecanoyl, iso-C15) in the cytosol. isopentadecanoyl-CDPdiacylglycerolsn-glycerol-3-phosphate 3-phosphatidyltransferase (EC 2.7.8.5), encoded by A1YE_RS13025 or WP_001160187.1 or A1YE_RS10625. MetaNetX MNXR28719.
- H2O + Phosphatidylglycerophosphate (13-methyltetradecanoyl, iso-C15) -> Phosphatidylglycerol (13-methyltetradecanoyl, iso-C15) + phosphate in the cytosol. isopentadecanoyl-Phosphatidylglycerophosphate phosphohydrolase (EC 3.1.3.27), encoded by (WP_000154043.1 or A1YE_RS18320) or (A1YE_RS13375 or WP_001256552.1). MetaNetX MNXR28725.
- CDP-1,2-diisopentadecanoylglycerol (13-methyl-tetradecanoyl, iso-C15) + L-serine -> CMP + H+ + Phosphatidylserine (13-methyl-tetradecanoyl, iso-C15) in the cytosol. isopentadecanoyl-CDPdiacylglycerol-serine O-phosphatidyltransferase (EC 2.7.8.8), encoded by A1YE_RS06540. MetaNetX MNXR28686.
- H+ + Phosphatidylserine (13-methyl-tetradecanoyl, iso-C15) -> CO2 + Phosphatidylethanolamine (13-methyl-tetradecanoyl, iso-C15) in the cytosol. isopentadecanoyl-phosphatidylserine decarboxylase (EC 4.1.1.65), encoded by A1YE_RS21880. MetaNetX MNXR28692.
- Glycerol 3-phosphate + H+ + fa6coa,Iso-C16:0 CoA Isohexadecanoyl-CoA -> 1-isohexadecanoyl-sn-glycerol 3-phosphate (14-methyl-pentadecanoyl, iso-C16) + CoA in the cytosol. isohexadecanoyl-glycerol-3-phosphate O-acyltransferase (EC 2.3.1.15), encoded by (WP_001272796.1 or A1YE_RS22450) or (A1YE_RS03630 and A1YE_RS14890). MetaNetX MNXR28667.
- 1-isohexadecanoyl-sn-glycerol 3-phosphate (14-methyl-pentadecanoyl, iso-C16) + fa6coa,Iso-C16:0 CoA Isohexadecanoyl-CoA -> CoA + H+ + 1,2-diisohexadecanoyl-sn-glycerol 3-phosphate (14-methyl-pentadecanoyl, iso-C16) in the cytosol. isohexadecanoyl-1-acylglycerol-3-phosphate O-acyltransferase (EC 2.3.1.51), encoded by A1YE_RS03815 or WP_001309817.1 or WP_000965722.1. MetaNetX MNXR28676.
- CTP + H+ + 1,2-diisohexadecanoyl-sn-glycerol 3-phosphate (14-methyl-pentadecanoyl, iso-C16) -> CDP-1,2-diisohexadecanoylglycerol (14-methyl-pentadecanoyl, iso-C16) + Diphosphate in the cytosol. isohexadecanoyl-phosphatidate cytidylyltransferase (EC 2.7.7.41), encoded by WP_000922446.1 or A1YE_RS13020 or A1YE_RS19680. MetaNetX MNXR80506.
- CDP-1,2-diisohexadecanoylglycerol (14-methyl-pentadecanoyl, iso-C16) + Glycerol 3-phosphate -> CMP + H+ + Phosphatidylglycerophosphate (14-methylpentadecanoyl, iso-C16) in the cytosol. isohexadecanoyl-CDPdiacylglycerolsn-glycerol-3-phosphate 3-phosphatidyltransferase (EC 2.7.8.5), encoded by A1YE_RS10625 or WP_001160187.1 or A1YE_RS13025. MetaNetX MNXR28721.
- H2O + Phosphatidylglycerophosphate (14-methylpentadecanoyl, iso-C16) -> Phosphatidylglycerol (14-methylpentadecanoyl, iso-C16) + phosphate in the cytosol. isohexadecanoyl-Phosphatidylglycerophosphate phosphohydrolase (EC 3.1.3.27), encoded by (WP_000154043.1 or A1YE_RS18320) or (A1YE_RS13375 or WP_001256552.1). MetaNetX MNXR28727.
- CDP-1,2-diisohexadecanoylglycerol (14-methyl-pentadecanoyl, iso-C16) + L-serine -> CMP + H+ + Phosphatidylserine (14-methyl-pentadecanoyl, iso-C16) in the cytosol. isohexadecanoyl-CDPdiacylglycerol-serine O-phosphatidyltransferase (EC 2.7.8.8), encoded by A1YE_RS06540. MetaNetX MNXR28688.
- H+ + Phosphatidylserine (14-methyl-pentadecanoyl, iso-C16) -> CO2 + Phosphatidylethanolamine (14-methyl-pentadecanoyl, iso-C16) in the cytosol. isohexadecanoyl-phosphatidylserine decarboxylase (EC 4.1.1.65), encoded by A1YE_RS21880. MetaNetX MNXR28694.
- Glycerol 3-phosphate + fa11coa, Iso-C17:0 CoA Isoheptadecanoyl-CoA -> 1-isoheptadecanoyl-sn-glycerol 3-phosphate (15-methyl-hexadecanoyl, iso-C17) + CoA in the cytosol. isoheptadecanoyl-glycerol-3-phosphate O-acyltransferase (EC 2.3.1.15), encoded by (A1YE_RS22450 or WP_001272796.1) or (A1YE_RS03630 and A1YE_RS14890). MetaNetX MNXR28662.
- 1-isoheptadecanoyl-sn-glycerol 3-phosphate (15-methyl-hexadecanoyl, iso-C17) + fa11coa, Iso-C17:0 CoA Isoheptadecanoyl-CoA -> CoA + 1,2-diisoheptadecanoyl-sn-glycerol 3-phosphate (15-methyl-hexadecanoyl, iso-C17) in the cytosol. isoheptadecanoyl-1-acylglycerol-3-phosphate O-acyltransferase (EC 2.3.1.51), encoded by WP_000965722.1 or A1YE_RS03815 or WP_001309817.1. MetaNetX MNXR28672.
- CTP + H+ + 1,2-diisoheptadecanoyl-sn-glycerol 3-phosphate (15-methyl-hexadecanoyl, iso-C17) -> CDP-1,2-diisoheptadecanoylglycerol (15-methyl-hexadecanoyl, iso-C17) + Diphosphate in the cytosol. isoheptadecanoyl-phosphatidate cytidylyltransferase (EC 2.7.7.41), encoded by WP_000922446.1 or A1YE_RS13020 or A1YE_RS19680. MetaNetX MNXR80501.
- CDP-1,2-diisoheptadecanoylglycerol (15-methyl-hexadecanoyl, iso-C17) + Glycerol 3-phosphate -> CMP + H+ + Phosphatidylglycerophosphate (15-methyl-hexadecanoyl, iso-C17) in the cytosol. isoheptadecanoyl-CDPdiacylglycerolsn-glycerol-3-phosphate 3-phosphatidyltransferase (EC 2.7.8.5), encoded by A1YE_RS10625 or WP_001160187.1 or A1YE_RS13025. MetaNetX MNXR28716.
- H2O + Phosphatidylglycerophosphate (15-methyl-hexadecanoyl, iso-C17) -> Phosphatidylglycerol (15-methyl-hexadecanoyl, iso-C17) + phosphate in the cytosol. isoheptadecanoyl-Phosphatidylglycerophosphate phosphohydrolase (EC 3.1.3.27), encoded by (WP_000154043.1 or A1YE_RS18320) or (A1YE_RS13375 or WP_001256552.1). MetaNetX MNXR28722.
- CDP-1,2-diisoheptadecanoylglycerol (15-methyl-hexadecanoyl, iso-C17) + L-serine -> CMP + H+ + Phosphatidylserine (15-methyl-hexadecanoyl, iso-C17) in the cytosol. isoheptadecanoyl-CDPdiacylglycerol-serine O-phosphatidyltransferase (EC 2.7.8.8), encoded by A1YE_RS06540. MetaNetX MNXR28683.
- H+ + Phosphatidylserine (15-methyl-hexadecanoyl, iso-C17) -> CO2 + Phosphatidylethanolamine (15-methyl-hexadecanoyl, iso-C17) in the cytosol. isoheptadecanoyl-phosphatidylserine decarboxylase (EC 4.1.1.65), encoded by A1YE_RS21880. MetaNetX MNXR28689.
- CTP + Glycerol 3-phosphate + H+ -> CDPglycerol + Diphosphate in the cytosol. glycerol-3-phosphate cytidylyltransferase (EC 2.7.7.39), encoded by A1YE_RS19230 or WP_000859527.1. MetaNetX MNXR99874.
- Glycerol 3-phosphate + NAD+ <-> Dihydroxyacetone phosphate + H+ + NADH in the cytosol. Glycerol-3-Phosphate Dehydrogenase (NAD) (EC 1.1.1.94), encoded by A1YE_RS00820 or A1YE_RS00820. MetaNetX MNXR2438.
- Dihydroxyacetone phosphate + H2O -> glycerone + phosphate in the cytosol. Alkaline Phosphatase (EC 3.1.3.1), encoded by (WP_000814390.1 or A1YE_RS18495) or WP_000114248.1. MetaNetX MNXR662.
- Acyl coenzyme A + Dihydroxyacetone phosphate <-> 1-acylglycerone 3-phosphate(2-) + CoA + H+ in the cytosol. Acyl-CoA:glycerone-phosphate O-acyltransferase, encoded by WP_001122787.1 or A1YE_RS22625.
- Glycerol 3-phosphate + NADP+ -> Dihydroxyacetone phosphate + H+ + NADPH in the cytosol. glycerol-3-phosphate dehydrogenase (NADP) (EC 1.1.1.94), encoded by A1YE_RS00820 or A1YE_RS00820. Rhea 11099; KEGG R00844; MetaNetX MNXR99877.
- Glycerol 3-phosphate + Ubiquinone-8 -> Dihydroxyacetone phosphate + Ubiquinol-8 in the cytosol. glycerol-3-phosphate dehydrogenase (ubiquinone-8) (EC 1.1.99.5), encoded by WP_000448129.1. MetaNetX MNXR69074.
- Glycerol 3-phosphate + Menaquinone 8 -> Dihydroxyacetone phosphate + Menaquinol 8 in the cytosol. glycerol-3-phosphate dehydrogenase (menaquinone-8) (EC 1.1.99.5), encoded by A1YE_RS01970 or ((A1YE_RS08120 or WP_001209956.1) and A1YE_RS08125). MetaNetX MNXR26706.
- 2-Demethylmenaquinone 8 + Glycerol 3-phosphate -> 2-Demethylmenaquinol 8 + Dihydroxyacetone phosphate in the cytosol. glycerol-3-phosphate dehydrogenase (demethylmenaquinone-8) (EC 1.1.99.5), encoded by A1YE_RS01970 or (A1YE_RS08125 and (WP_001209956.1 or A1YE_RS08120)). MetaNetX MNXR69075.
- FAD + Glycerol 3-phosphate -> Dihydroxyacetone phosphate + FADH2 in the cytosol. glycerol 3 phosphate dehydrogenase FAD irreversible, encoded by (WP_001209956.1 or A1YE_RS08120) or A1YE_RS01970 or A1YE_RS08125 or WP_000448129.1.
- CDP-1,2-ditetradecanoylglycerol + L-serine -> CMP + H+ + phosphatidylserine (ditetradecanoyl, n-C14:0) in the cytosol. Phosphatidylserine syntase (n-C14:0) (EC 2.7.8.8), encoded by A1YE_RS06540. MetaNetX MNXR69813.
- H+ + phosphatidylserine (ditetradecanoyl, n-C14:0) -> CO2 + phosphatidylethanolamine (ditetradecanoyl, n-C14:0) in the cytosol. Phosphatidylserine decarboxylase (n-C14:0) (EC 4.1.1.65), encoded by A1YE_RS21880. MetaNetX MNXR69802.
- N-Acyl-L-amino acid + H2O <-> R total + H+ + L-2-Amino acid in the cytosol. N-Acyl-L-amino-acid amidohydrolase, encoded by WP_001277792.1.
- ATP + CoA + Pimelate -> AMP + Pimeloyl-CoA + Diphosphate in the cytosol. 6-carboxyhexanoate-CoA ligase (EC 6.2.1.14), no gene assigned. MetaNetX MNXR1141.
- 1,2-Diacyl-sn-glycerol (didodecanoyl, n-C12:0) + ATP -> ADP + H+ + 1,2-didodecanoyl-sn-glycerol 3-phosphate in the cytosol. diacylglycerol kinase (n-C12:0) (EC 2.7.1.107), encoded by A1YE_RS22445 or WP_000002913.1. MetaNetX MNXR94179.
- 1,2-Diacyl-sn-glycerol (ditetradecanoyl, n-C14:0) + ATP -> ADP + H+ + 1,2-ditetradecanoyl-sn-glycerol 3-phosphate in the cytosol. diacylglycerol kinase (n-C14:0) (EC 2.7.1.107), encoded by A1YE_RS22445 or WP_000002913.1. MetaNetX MNXR94180.
- 1,2-Diacyl-sn-glycerol (ditetradec-7-enoyl, n-C14:1) + ATP -> ADP + H+ + 1,2-ditetradec-7-enoyl-sn-glycerol 3-phosphate in the cytosol. diacylglycerol kinase (n-C14:1) (EC 2.7.1.107), encoded by WP_000002913.1 or A1YE_RS22445. MetaNetX MNXR94181.
- 1,2-Diacyl-sn-glycerol (dihexadecanoyl, n-C16:0) + ATP -> ADP + H+ + 1,2-dihexadecanoyl-sn-glycerol 3-phosphate in the cytosol. diacylglycerol kinase (n-C16:0) (EC 2.7.1.107), encoded by A1YE_RS22445 or WP_000002913.1. MetaNetX MNXR82117.
- 1,2-Diacyl-sn-glycerol (dihexadec-9-enoyl, n-C16:1) + ATP -> ADP + H+ + 1,2-dihexadec-9-enoyl-sn-glycerol 3-phosphate in the cytosol. diacylglycerol kinase (n-C16:1) (EC 2.7.1.107), encoded by A1YE_RS22445 or WP_000002913.1. MetaNetX MNXR94182.
- 1,2-Diacyl-sn-glycerol (dioctadecanoyl, n-C18:0) + ATP -> ADP + H+ + 1,2-dioctadecanoyl-sn-glycerol 3-phosphate in the cytosol. diacylglycerol kinase (n-C18:0) (EC 2.7.1.107), encoded by WP_000002913.1 or A1YE_RS22445. MetaNetX MNXR94183.
- 1,2-Diacyl-sn-glycerol (dioctadec-11-enoyl, n-C18:1) + ATP -> ADP + H+ + 1,2-dioctadec-11-enoyl-sn-glycerol 3-phosphate in the cytosol. diacylglycerol kinase (n-C18:1) (EC 2.7.1.107), encoded by WP_000002913.1 or A1YE_RS22445. MetaNetX MNXR94184.
- (2-Aminoethyl)phosphonate + CTP + H+ -> CMP-2-aminoethylphosphonate + Diphosphate in the cytosol. Ethanolamine-Phosphate Cytidylyltransferase (EC 2.7.7.14), encoded by A1YE_RS17015.
- sn-Glycero-3-phosphocholine + H2O -> Choline + Glycerol 3-phosphate + H+ in the cytosol. Glycerophosphodiester Phosphodiesterase (Glycerophosphocholine) (EC 3.1.4.2, 3.1.4.46), encoded by (A1YE_RS01840 or WP_000779113.1 or WP_000073586.1) or A1YE_RS08135. Rhea 16064; KEGG R01030; MetaNetX MNXR100410.
- Choline + NADP+ <-> betaine aldehyde + H+ + NADPH in the cytosol. Choline dehydrogenase (NADP), encoded by WP_001362455.1 or A1YE_RS00925 or A1YE_RS18730 or WP_001058802.1 or WP_000645191.1 or A1YE_RS21360 or A1YE_RS13560 or A1YE_RS12660.
- cholesterol + Phosphatidylcholine -> lysophosphatidylcholine + cholesterol ester in the cytosol. Phosphatidylcholine:Sterol O-Acyltransferase (EC 2.3.1.43), encoded by A1YE_RS16380 or WP_001537900.1 or WP_000524929.1. Rhea 21207; KEGG R02114.
- 2-Acyl-Sn-Glycero-3-Phosphocholine <-> lysophosphatidylcholine in the cytosol. Lysolecithin 2,3-acylmutase, encoded by WP_000071137.1 or A1YE_RS03065.
- 1,2-Dianteisoheptadecanoyl-sn-glycerol + ATP -> ADP + H+ + 1,2-dianteisoheptadecanoyl-sn-glycerol 3-phosphate (14-methyl-hexadecanoyl, anteiso-C17) in the cytosol. anteisoheptadecanoyl-Diacylglycerol kinase (EC 2.7.1.107), encoded by WP_000002913.1 or A1YE_RS22445. MetaNetX MNXR28711.
- 1,2-Dianteisopentadecanoyl-sn-glycerol + ATP -> ADP + H+ + 1,2-dianteisopentadecanoyl-sn-glycerol 3-phosphate (12-methyl-tetradecanoyl, anteiso-C15) in the cytosol. anteisopentadecanoyl-Diacylglycerol kinase (EC 2.7.1.107), encoded by A1YE_RS22445 or WP_000002913.1. MetaNetX MNXR28714.
- 1,2-Diisoheptadecanoyl-sn-glycerol + ATP -> ADP + H+ + 1,2-diisoheptadecanoyl-sn-glycerol 3-phosphate (15-methyl-hexadecanoyl, iso-C17) in the cytosol. isoheptadecanoyl-Diacylglycerol kinase (EC 2.7.1.107), encoded by A1YE_RS22445 or WP_000002913.1. MetaNetX MNXR28710.
- 1,2-Diisohexadecanoyl-sn-glycerol + ATP -> ADP + H+ + 1,2-diisohexadecanoyl-sn-glycerol 3-phosphate (14-methyl-pentadecanoyl, iso-C16) in the cytosol. isohexadecanoyl-Diacylglycerol kinase (EC 2.7.1.107), encoded by A1YE_RS22445 or WP_000002913.1. MetaNetX MNXR28715.
- 1,2-Diisopentadecanoyl-sn-glycerol + ATP -> ADP + H+ + 1,2-diisopentadecanoyl-sn-glycerol 3-phosphate (13-methyl-tetradecanoyl, iso-C15) in the cytosol. isopentadecanoyl-Diacylglycerol kinase (EC 2.7.1.107), encoded by A1YE_RS22445 or WP_000002913.1. MetaNetX MNXR28713.
- 1,2-Diisotetradecanoyl-sn-glycerol + ATP -> ADP + H+ + 1,2-diisotetradecanoyl-sn-glycerol 3-phosphate (12-methyl-tridecanoyl, iso-C14) in the cytosol. isotetradecanoyl-Diacylglycerol kinase (EC 2.7.1.107), encoded by WP_000002913.1 or A1YE_RS22445. MetaNetX MNXR28712.
- 1-Acyl-sn-glycero-3-phosphoethanolamine (n-C12:0) + H2O -> laurate + sn-Glycero-3-phosphoethanolamine + H+ in the cytosol. Lysophospholipase L1 (2-acylglycerophosphoethanolamine, n-C12:0) (EC 3.1.1.5), encoded by A1YE_RS23755 or WP_000487648.1. MetaNetX MNXR94194.
- sn-Glycero-3-phosphoethanolamine + H2O -> Ethanolamine + Glycerol 3-phosphate + H+ in the cytosol. Glycerophosphodiester phosphodiesterase (Glycerophosphoethanolamine) (EC 3.1.4.46), encoded by (WP_000073586.1 or WP_000779113.1 or A1YE_RS01840) or A1YE_RS08135. MetaNetX MNXR2803.
- 1-Acyl-sn-glycero-3-phosphoethanolamine (n-C14:0) + H2O -> sn-Glycero-3-phosphoethanolamine + H+ + tetradecanoate (n-C14:0) in the cytosol. Lysophospholipase L1 (2-acylglycerophosphoethanolamine, n-C14:0) (EC 3.1.1.5), encoded by WP_000487648.1 or A1YE_RS23755. MetaNetX MNXR3277.
- 1-Acyl-sn-glycero-3-phosphoethanolamine (n-C14:1) + H2O -> sn-Glycero-3-phosphoethanolamine + H+ + tetradecenoate (n-C14:1) in the cytosol. Lysophospholipase L1 (2-acylglycerophosphoethanolamine, n-C14:1) (EC 3.1.1.5), encoded by A1YE_RS23755 or WP_000487648.1. MetaNetX MNXR94195.
- 1-Acyl-sn-glycero-3-phosphoethanolamine (n-C16:0) + H2O -> sn-Glycero-3-phosphoethanolamine + H+ + Hexadecanoate (n-C16:0) in the cytosol. Lysophospholipase L1 (2-acylglycerophosphoethanolamine, n-C16:0) (EC 3.1.1.5), encoded by WP_000487648.1 or A1YE_RS23755. MetaNetX MNXR3279.
- 1-Acyl-sn-glycero-3-phosphoethanolamine (n-C16:1) + H2O -> sn-Glycero-3-phosphoethanolamine + H+ + Hexadecenoate (n-C16:1) in the cytosol. Lysophospholipase L1 (2-acylglycerophosphoethanolamine, n-C16:1) (EC 3.1.1.5), encoded by WP_000487648.1 or A1YE_RS23755. MetaNetX MNXR94196.
- 1-Acyl-sn-glycero-3-phosphoethanolamine (n-C18:0) + H2O -> sn-Glycero-3-phosphoethanolamine + H+ + octadecanoate (n-C18:0) in the cytosol. Lysophospholipase L1 (2-acylglycerophosphoethanolamine, n-C18:0) (EC 3.1.1.5), encoded by A1YE_RS23755 or WP_000487648.1. MetaNetX MNXR80382.
- 1-Acyl-sn-glycero-3-phosphoethanolamine (n-C18:1) + H2O -> sn-Glycero-3-phosphoethanolamine + H+ + octadecenoate (n-C18:1) in the cytosol. Lysophospholipase L1 (2-acylglycerophosphoethanolamine, n-C18:1) (EC 3.1.1.5), encoded by A1YE_RS23755 or WP_000487648.1. MetaNetX MNXR80383.
- 1-Acyl-sn-glycero-3-phosphoglycerol (n-C12:0) + H2O -> laurate + Glycerophosphoglycerol + H+ in the cytosol. Lysophospholipase L1 (2-acylglycerophosphoglycerol, n-C12:0) (EC 3.1.1.5), encoded by A1YE_RS23755 or WP_000487648.1. MetaNetX MNXR94197.
- Glycerophosphoglycerol + H2O -> Glycerol 3-phosphate + Glycerol + H+ in the cytosol. Glycerophosphodiester phosphodiesterase (Glycerophosphoglycerol) (EC 3.1.4.46), encoded by (A1YE_RS01840 or WP_000073586.1 or WP_000779113.1) or A1YE_RS08135. MetaNetX MNXR69183.
- 1-Acyl-sn-glycero-3-phosphoglycerol (n-C14:0) + H2O -> Glycerophosphoglycerol + H+ + tetradecanoate (n-C14:0) in the cytosol. Lysophospholipase L1 (2-acylglycerophosphoglycerol, n-C14:0) (EC 3.1.1.5), encoded by A1YE_RS23755 or WP_000487648.1. MetaNetX MNXR94198.
- 1-Acyl-sn-glycero-3-phosphoglycerol (n-C14:1) + H2O -> Glycerophosphoglycerol + H+ + tetradecenoate (n-C14:1) in the cytosol. Lysophospholipase L1 (2-acylglycerophosphoglycerol, n-C14:1) (EC 3.1.1.5), encoded by A1YE_RS23755 or WP_000487648.1. MetaNetX MNXR94199.
- 1-Acyl-sn-glycero-3-phosphoglycerol (n-C16:0) + H2O -> Glycerophosphoglycerol + H+ + Hexadecanoate (n-C16:0) in the cytosol. Lysophospholipase L1 (2-acylglycerophosphoglycerol, n-C16:0) (EC 3.1.1.5), encoded by WP_000487648.1 or A1YE_RS23755. MetaNetX MNXR94200.
- 1-Acyl-sn-glycero-3-phosphoglycerol (n-C16:1) + H2O -> Glycerophosphoglycerol + H+ + Hexadecenoate (n-C16:1) in the cytosol. Lysophospholipase L1 (2-acylglycerophosphoglycerol, n-C16:1) (EC 3.1.1.5), encoded by WP_000487648.1 or A1YE_RS23755. MetaNetX MNXR94201.
- 1-Acyl-sn-glycero-3-phosphoglycerol (n-C18:0) + H2O -> Glycerophosphoglycerol + H+ + octadecanoate (n-C18:0) in the cytosol. Lysophospholipase L1 (2-acylglycerophosphoglycerol, n-C18:0) (EC 3.1.1.5), encoded by A1YE_RS23755 or WP_000487648.1. MetaNetX MNXR94202.
- 1-Acyl-sn-glycero-3-phosphoglycerol (n-C18:1) + H2O -> Glycerophosphoglycerol + H+ + octadecenoate (n-C18:1) in the cytosol. Lysophospholipase L1 (2-acylglycerophosphoglycerol, n-C18:1) (EC 3.1.1.5), encoded by A1YE_RS23755 or WP_000487648.1. MetaNetX MNXR69346.
- 2-dodecanoyl-sn-glycerol 3-phosphate + H2O -> laurate + Glycerol 3-phosphate + 2 H+ in the cytosol. Lysophospholipase L2 (2-acylglycerophosphotidate, n-C12:0) (EC 3.1.1.5), encoded by A1YE_RS23755 or WP_000487648.1. MetaNetX MNXR69347.
- 2-tetradecanoyl-sn-glycerol 3-phosphate + H2O -> Glycerol 3-phosphate + 2 H+ + tetradecanoate (n-C14:0) in the cytosol. Lysophospholipase L2 (2-acylglycerophosphotidate, n-C14:0) (EC 3.1.1.5), encoded by A1YE_RS23755 or WP_000487648.1. MetaNetX MNXR69348.
- 2-tetradec-7-enoyl-sn-glycerol 3-phosphate + H2O -> Glycerol 3-phosphate + 2 H+ + tetradecenoate (n-C14:1) in the cytosol. Lysophospholipase L2 (2-acylglycerophosphotidate, n-C14:1) (EC 3.1.1.5), encoded by A1YE_RS23755 or WP_000487648.1. MetaNetX MNXR69349.
- 2-hexadecanoyl-sn-glycerol 3-phosphate + H2O -> Glycerol 3-phosphate + 2 H+ + Hexadecanoate (n-C16:0) in the cytosol. Lysophospholipase L2 (2-acylglycerophosphotidate, n-C16:0) (EC 3.1.1.5), encoded by A1YE_RS23755 or WP_000487648.1. MetaNetX MNXR83224.
- 2-hexadec-9-enoyl-sn-glycerol 3-phosphate + H2O -> Glycerol 3-phosphate + 2 H+ + Hexadecenoate (n-C16:1) in the cytosol. Lysophospholipase L2 (2-acylglycerophosphotidate, n-C16:1) (EC 3.1.1.5), encoded by WP_000487648.1 or A1YE_RS23755. MetaNetX MNXR80385.
- 2-octadecanoyl-sn-glycerol 3-phosphate + H2O -> Glycerol 3-phosphate + 2 H+ + octadecanoate (n-C18:0) in the cytosol. Lysophospholipase L2 (2-acylglycerophosphotidate, n-C18:0) (EC 3.1.1.5), encoded by A1YE_RS23755 or WP_000487648.1. MetaNetX MNXR83225.
- 2-octadec-11-enoyl-sn-glycerol 3-phosphate + H2O -> Glycerol 3-phosphate + 2 H+ + octadecenoate (n-C18:1) in the cytosol. Lysophospholipase L2 (2-acylglycerophosphotidate, n-C18:1) (EC 3.1.1.5), encoded by A1YE_RS23755 or WP_000487648.1. MetaNetX MNXR69352.
- 2-Acyl-sn-glycero-3-phosphoethanolamine (n-C12:0) + H2O -> laurate + sn-Glycero-3-phosphoethanolamine + H+ in the cytosol. Lysophospholipase L2 (2-acylglycerophosphoethanolamine, n-C12:0) (EC 3.1.1.5), encoded by A1YE_RS23755 or WP_000487648.1. MetaNetX MNXR94217.
- 2-Acyl-sn-glycero-3-phosphoethanolamine (n-C14:0) + H2O -> sn-Glycero-3-phosphoethanolamine + H+ + tetradecanoate (n-C14:0) in the cytosol. Lysophospholipase L2 (2-acylglycerophosphoethanolamine, n-C14:0) (EC 3.1.1.5), encoded by WP_000487648.1 or A1YE_RS23755. MetaNetX MNXR3312.
- 2-Acyl-sn-glycero-3-phosphoethanolamine (n-C14:1) + H2O -> sn-Glycero-3-phosphoethanolamine + H+ + tetradecenoate (n-C14:1) in the cytosol. Lysophospholipase L2 (2-acylglycerophosphoethanolamine, n-C14:1) (EC 3.1.1.5), encoded by WP_000487648.1 or A1YE_RS23755. MetaNetX MNXR94218.
- 2-Acyl-sn-glycero-3-phosphoethanolamine (n-C16:0) + H2O -> sn-Glycero-3-phosphoethanolamine + H+ + Hexadecanoate (n-C16:0) in the cytosol. Lysophospholipase L2 (2-acylglycerophosphoethanolamine, n-C16:0) (EC 3.1.1.5), encoded by WP_000487648.1 or A1YE_RS23755. MetaNetX MNXR69370.
- 2-Acyl-sn-glycero-3-phosphoethanolamine (n-C16:1) + H2O -> sn-Glycero-3-phosphoethanolamine + H+ + Hexadecenoate (n-C16:1) in the cytosol. Lysophospholipase L2 (2-acylglycerophosphoethanolamine, n-C16:1) (EC 3.1.1.5), encoded by WP_000487648.1 or A1YE_RS23755. MetaNetX MNXR94219.
- 2-Acyl-sn-glycero-3-phosphoethanolamine (n-C18:0) + H2O -> sn-Glycero-3-phosphoethanolamine + H+ + octadecanoate (n-C18:0) in the cytosol. Lysophospholipase L2 (2-acylglycerophosphoethanolamine, n-C18:0) (EC 3.1.1.5), encoded by WP_000487648.1 or A1YE_RS23755. MetaNetX MNXR69371.
- 2-Acyl-sn-glycero-3-phosphoethanolamine (n-C18:1) + H2O -> sn-Glycero-3-phosphoethanolamine + H+ + octadecenoate (n-C18:1) in the cytosol. Lysophospholipase L2 (2-acylglycerophosphoethanolamine, n-C18:1) (EC 3.1.1.5), encoded by WP_000487648.1 or A1YE_RS23755. MetaNetX MNXR94220.
- 2-Acyl-sn-glycero-3-phosphoglycerol (n-C12:0) + H2O -> laurate + Glycerophosphoglycerol + H+ in the cytosol. Lysophospholipase L2 (2-acylglycerophosphoglycerol, n-C12:0) (EC 3.1.1.5), encoded by WP_000487648.1 or A1YE_RS23755. MetaNetX MNXR94221.
- 2-Acyl-sn-glycero-3-phosphoglycerol (n-C14:0) + H2O -> Glycerophosphoglycerol + H+ + tetradecanoate (n-C14:0) in the cytosol. Lysophospholipase L2 (2-acylglycerophosphoglycerol, n-C14:0) (EC 3.1.1.5), encoded by A1YE_RS23755 or WP_000487648.1. MetaNetX MNXR94222.
- 2-Acyl-sn-glycero-3-phosphoglycerol (n-C14:1) + H2O -> Glycerophosphoglycerol + H+ + tetradecenoate (n-C14:1) in the cytosol. Lysophospholipase L2 (2-acylglycerophosphoglycerol, n-C14:1) (EC 3.1.1.5), encoded by WP_000487648.1 or A1YE_RS23755. MetaNetX MNXR94223.
- 2-Acyl-sn-glycero-3-phosphoglycerol (n-C16:0) + H2O -> Glycerophosphoglycerol + H+ + Hexadecanoate (n-C16:0) in the cytosol. Lysophospholipase L2 (2-acylglycerophosphoglycerol, n-C16:0) (EC 3.1.1.5), encoded by A1YE_RS23755 or WP_000487648.1. MetaNetX MNXR94224.
- 2-Acyl-sn-glycero-3-phosphoglycerol (n-C16:1) + H2O -> Glycerophosphoglycerol + H+ + Hexadecenoate (n-C16:1) in the cytosol. Lysophospholipase L2 (2-acylglycerophosphoglycerol, n-C16:1) (EC 3.1.1.5), encoded by WP_000487648.1 or A1YE_RS23755. MetaNetX MNXR94225.
- 2-Acyl-sn-glycero-3-phosphoglycerol (n-C18:0) + H2O -> Glycerophosphoglycerol + H+ + octadecanoate (n-C18:0) in the cytosol. Lysophospholipase L2 (2-acylglycerophosphoglycerol, n-C18:0) (EC 3.1.1.5), encoded by WP_000487648.1 or A1YE_RS23755. MetaNetX MNXR94226.
- 2-Acyl-sn-glycero-3-phosphoglycerol (n-C18:1) + H2O -> Glycerophosphoglycerol + H+ + octadecenoate (n-C18:1) in the cytosol. Lysophospholipase L2 (2-acylglycerophosphoglycerol, n-C18:1) (EC 3.1.1.5), encoded by WP_000487648.1 or A1YE_RS23755. MetaNetX MNXR94227.
- H2O + Serine phosphoethanolamine <-> O-phosphonatoethanaminium(1-) + H+ + L-serine in the cytosol. Serine-phosphoethanolamine ethanolaminephosphohydrolase, encoded by A1YE_RS03750.
- CTP + O-phosphonatoethanaminium(1-) + H+ -> CDP-ethanolamine(1-) + Diphosphate in the cytosol. Phosphoethanolamine Cytidyltransferase (EC 2.7.7.14), encoded by A1YE_RS17015. Rhea 24595; KEGG R02038; MetaNetX MNXR102498.
- 1-alkyl 2-acylglycerol + CDP-ethanolamine(1-) + H+ -> 1-alkyl 2-acylglycerol 3-phosphoethanolamine + CMP + H2O in the cytosol. Alkyl Acylglycerol Phosphoethanolamine Transferase, encoded by WP_000964122.1 or A1YE_RS20100.
- S-Adenosyl-L-methionine + O-phosphonatoethanaminium(1-) <-> N-methylethanolaminium phosphate(1-) + S-Adenosyl-L-homocysteine + H+ in the cytosol. S-Adenosyl-L-Methionine:Ethanolamine-Phosphate N-Methyltransferase (EC 2.1.1.103), encoded by WP_000139072.1. KEGG R02037; MetaNetX MNXR105345.
- N-methylethanolaminium phosphate(1-) + CTP + H+ <-> CDP-N-methylethanolamine + Diphosphate in the cytosol. CTP:N-methylethanolamine-phosphate cytidylyltransferase, encoded by WP_000246141.1 or A1YE_RS05790.

Subsystem: Glycerophospholipid metabolism